One subsystem of OptFlux repository model iJR904, a genome-scale metabolic model of Escherichia coli str. K-12 substr. MG1655: 135 reactions and 115 genes.

reaction | equation | compartment | EC | gene rule | PMID
acyl-carrier protein synthase | apoprotein + Coenzyme A => acyl carrier protein + H+ + Adenosine 3',5'-bisphosphate | cytosol | 2.7.8.7 | acpS | -
_4-amino-4-deoxychorismate synthase | chorismate + L-Glutamine => 4-amino-4-deoxychorismate + L-Glutamate | cytosol | 2.6.1.85 | (pabA) and (pabB) | -
_4-aminobenzoate synthase | 4-amino-4-deoxychorismate => 4-Aminobenzoate + H+ + Pyruvate | cytosol | 4.1.3.38 | pabC | -
dihydropteroate synthase | 4-Aminobenzoate + 6-hydroxymethyl-dihydropterin pyrophosphate => Dihydropteroate + H+ + Diphosphate | cytosol | 2.5.1.15 | folP | -
dihydrofolate synthase | ATP + Dihydropteroate + L-Glutamate => ADP + 7,8-Dihydrofolate + Phosphate | cytosol | 6.3.2.12 | folC | -
dihydrofolate reductase | 7,8-Dihydrofolate + H+ + Nicotinamide adenine dinucleotide phosphate - reduced <=> Nicotinamide adenine dinucleotide phosphate + 5,6,7,8-Tetrahydrofolate | cytosol | 1.5.1.3 | folA | -
_1-deoxy-D-xylulose 5-phosphate synthase | Glyceraldehyde 3-phosphate + H+ + Pyruvate => CO2 + 1-deoxy-D-xylulose 5-phosphate | cytosol | 2.2.1.7 | dxs | -
_1-deoxy-D-xylulose reductoisomerase | 1-deoxy-D-xylulose 5-phosphate + H+ + Nicotinamide adenine dinucleotide phosphate - reduced => 2-C-methyl-D-erythritol 4-phosphate + Nicotinamide adenine dinucleotide phosphate | cytosol | 1.1.1.267 | dxr | -
_2-C-methyl-D-erythritol 4-phosphate cytidylyltransferase | 2-C-methyl-D-erythritol 4-phosphate + CTP + H+ => 4-(cytidine 5'-diphospho)-2-C-methyl-D-erythritol + Diphosphate | cytosol | 2.7.7.60 | ispD | -
_4-(cytidine 5'-diphospho)-2-C-methyl-D-erythritol kinase | 4-(cytidine 5'-diphospho)-2-C-methyl-D-erythritol + ATP => 2-phospho-4-(cytidine 5'-diphospho)-2-C-methyl-D-erythritol + ADP + H+ | cytosol | 2.7.1.148 | ispE | -
_2-C-methyl-D-erythritol 2,4-cyclodiphosphate synthase | 2-phospho-4-(cytidine 5'-diphospho)-2-C-methyl-D-erythritol => 2-C-methyl-D-erythritol 2,4-cyclodiphosphate + CMP | cytosol | 4.6.1.12 | ispF | -
_2C-methyl-D-erythritol 2,4 cyclodiphosphate dehydratase | 2-C-methyl-D-erythritol 2,4-cyclodiphosphate + H+ => 1-hydroxy-2-methyl-2-(E)-butenyl 4-diphosphate + H2O | cytosol | - | ispG | -
_1-hydroxy-2-methyl-2-(E)-butenyl 4-diphosphate reductase (dmpp) | H+ + 1-hydroxy-2-methyl-2-(E)-butenyl 4-diphosphate + Nicotinamide adenine dinucleotide - reduced => Dimethylallyl diphosphate + H2O + Nicotinamide adenine dinucleotide | cytosol | 1.17.1.2 | ispH | -
dimethylallyltranstransferase | Dimethylallyl diphosphate + Isopentenyl diphosphate => Geranyl diphosphate + Diphosphate | cytosol | 2.5.1.1 | ispA | -
geranyltranstransferase | Geranyl diphosphate + Isopentenyl diphosphate => Farnesyl diphosphate + Diphosphate | cytosol | 2.5.1.10 | ispA | -
Heme O synthase | Farnesyl diphosphate + H2O + Protoheme => Heme O + Diphosphate | cytosol | 2.5.1.- | cyoE | -
Octaprenyl pyrophosphate synthase | Farnesyl diphosphate + 5 Isopentenyl diphosphate => all-trans-Octaprenyl diphosphate + 5 Diphosphate | cytosol | 2.5.1.90 | ispB | -
_1,4-dihydroxy-2-naphthoate octaprenyltransferase | 1,4-Dihydroxy-2-naphthoate + all-trans-Octaprenyl diphosphate => 2-Demethylmenaquinone 8 + CO2 + H+ + Diphosphate | cytosol | - | menA | -
S-adenosylmethione:2-demethylmenaquinone methyltransferase | 2-Demethylmenaquinone 8 + S-Adenosyl-L-methionine => S-Adenosyl-L-homocysteine + H+ + Menaquinone 8 | cytosol | - | rraA | -
L-aspartate oxidase | L-Aspartate + Menaquinone 8 => Iminoaspartate + Menaquinol 8 | cytosol | - | nadB | -
quinolinate synthase | Dihydroxyacetone phosphate + Iminoaspartate => H+ + 2 H2O + Phosphate + Quinolinate | cytosol | 2.5.1.72 | nadA | -
nicotinate-nucleotide diphosphorylase (carboxylating) | 2 H+ + 5-Phospho-alpha-D-ribose 1-diphosphate + Quinolinate => CO2 + Nicotinate D-ribonucleotide + Diphosphate | cytosol | 2.4.2.19 | nadC | -
nicotinate-nucleotide adenylyltransferase | ATP + H+ + Nicotinate D-ribonucleotide => Deamino-NAD+ + Diphosphate | cytosol | 2.7.7.18 | nadD | -
NAD synthase (nh3) | ATP + Deamino-NAD+ + Ammonium => AMP + H+ + Nicotinamide adenine dinucleotide + Diphosphate | cytosol | 6.3.1.5 | nadE | -
Nicotinate-nucleotide dimethylbenzimidazole phosphoribosyltransferase | 5,6-Dimethylbenzimidazole + Nicotinate D-ribonucleotide => N1-(5-Phospho-alpha-D-ribosyl)-5,6-dimethylbenzimidazole + H+ + Nicotinate | cytosol | 2.4.2.21 | cobT | -
alpha-ribazole 5-phosphate phosphatase | N1-(5-Phospho-alpha-D-ribosyl)-5,6-dimethylbenzimidazole + H2O => Phosphate + N1-(alpha-D-ribosyl)-5,6-dimethylbenzimidazole | cytosol | 3.1.3.73 | cobC | -
Adenosylcobalamin 5'-phosphate synthase | Adenosine-GDP-cobinamide + N1-(alpha-D-ribosyl)-5,6-dimethylbenzimidazole => Adenosylcobalamin + GMP + H+ | cytosol | 2.7.8.26 | cobS | -
cob(I)alamin adenosyltransferase | ATP + Cob(I)alamin + H2O <=> Adenosylcobalamin + Phosphate + Diphosphate | cytosol | 2.5.1.17 | btuR | -
nicotinic acid mononucleotide pyrophosphorylase | ATP + H2O + Nicotinate + 5-Phospho-alpha-D-ribose 1-diphosphate => ADP + Nicotinate D-ribonucleotide + Phosphate + Diphosphate | cytosol | 2.4.2.11 | pncB | -
Hydroxybenzoate octaprenyltransferase | 4-Hydroxybenzoate + all-trans-Octaprenyl diphosphate => 3-Octaprenyl-4-hydroxybenzoate + Diphosphate | cytosol | 2.5.1.39 | ubiA | -
Octaprenyl-hydroxybenzoate decarboxylase | 3-Octaprenyl-4-hydroxybenzoate + H+ => 2-Octaprenylphenol + CO2 | cytosol | 4.1.1.98 | (ubiD) or (ubiX) | -
_2-Octaprenylphenol hydroxylase | 2-Octaprenylphenol + 0.5 O2 => 2-Octaprenyl-6-hydroxyphenol | cytosol | - | ubiB | -
_2-octaprenyl-6-hydroxyphenol methylase | 2-Octaprenyl-6-hydroxyphenol + S-Adenosyl-L-methionine => 2-Octaprenyl-6-methoxyphenol + S-Adenosyl-L-homocysteine + H+ | cytosol | 2.1.1.222 | ubiG | -
_2-octaprenyl-6-methoxyphenol hydroxylase | 2-Octaprenyl-6-methoxyphenol + 0.5 O2 => 2-Octaprenyl-6-methoxy-1,4-benzoquinol | cytosol | - | ubiH | -
_2-Octaprenyl-6-methoxy-benzoquinol methylase | 2-Octaprenyl-6-methoxy-1,4-benzoquinol + S-Adenosyl-L-methionine => 2-Octaprenyl-3-methyl-6-methoxy- 1,4-benzoquinol + S-Adenosyl-L-homocysteine + H+ | cytosol | 2.1.1.201 | ubiE | -
_2-Octaprenyl-3-methyl-6-methoxy-1,4-benzoquinol hydroxylase | 2-Octaprenyl-3-methyl-6-methoxy- 1,4-benzoquinol + 0.5 O2 => 2-Octaprenyl-3-methyl-5-hydroxy-6-methoxy-1,4-benzoquinol | cytosol | - | ubiF | -
_3-Dimethylubiquinonol 3-methyltransferase | 2-Octaprenyl-3-methyl-5-hydroxy-6-methoxy-1,4-benzoquinol + S-Adenosyl-L-methionine => S-Adenosyl-L-homocysteine + H+ + Ubiquinol-8 | cytosol | 2.1.1.64 | ubiG | -
Undecaprenyl diphosphate synthase | Farnesyl diphosphate + 8 Isopentenyl diphosphate => 8 Diphosphate + Undecaprenyl diphosphate | cytosol | 2.5.1, 2.5.1.31, 2.5.1. | ispU | -
_1-hydroxy-2-methyl-2-(E)-butenyl 4-diphosphate reductase (ipdp) | H+ + 1-hydroxy-2-methyl-2-(E)-butenyl 4-diphosphate + Nicotinamide adenine dinucleotide - reduced => H2O + Isopentenyl diphosphate + Nicotinamide adenine dinucleotide | cytosol | 1.17.1.2 | ispH | -
isopentenyl-diphosphate D-isomerase | Isopentenyl diphosphate => Dimethylallyl diphosphate | cytosol | 5.3.3.2 | idi | -
Pyridoxine 5'-phosphate synthase | 1-deoxy-D-xylulose 5-phosphate + Nicotinamide adenine dinucleotide + O-Phospho-4-hydroxy-L-threonine => CO2 + H+ + 2 H2O + Nicotinamide adenine dinucleotide - reduced + Pyridoxine 5'-phosphate + Phosphate | cytosol | - | pdxJ and pdxA | -
pyridoxine 5'-phosphate oxidase | O2 + Pyridoxine 5'-phosphate <=> Hydrogen peroxide + Pyridoxal 5'-phosphate | cytosol | 1.4.3.5 | pdxH | -
D-alanine transaminase | D-Alanine + Pyridoxal 5'-phosphate => Pyridoxamine 5'-phosphate + Pyruvate | cytosol | - | glyA | -
hypothetical enyme | H2O + Pyridoxamine 5'-phosphate => Phosphate + Pyridoxamine | cytosol | 3.1.3.74 | - | -
pyridoxamine kinase | ATP + Pyridoxamine => ADP + H+ + Pyridoxamine 5'-phosphate | cytosol | 2.7.1.35 | pdxK | -
pyridoxamine 5'-phosphate oxidase | H2O + O2 + Pyridoxamine 5'-phosphate => Hydrogen peroxide + Ammonium + Pyridoxal 5'-phosphate | cytosol | 1.4.3.5 | pdxH | -
alanine transaminase | L-Alanine + Pyridoxal 5'-phosphate => Pyridoxamine 5'-phosphate + Pyruvate | cytosol | - | glyA | -
Pyridoxal 5-phosphate phosphatase | H2O + Pyridoxal 5'-phosphate => Phosphate + Pyridoxal | cytosol | 3.1.3.74 | - | -
pyridoxal kinase | ATP + Pyridoxal => ADP + H+ + Pyridoxal 5'-phosphate | cytosol | 2.7.1.35 | (pdxY) or (pdxK) | -
Pyridoxine 5-phosphate phosphatase | H2O + Pyridoxine 5'-phosphate => Phosphate + Pyridoxine | cytosol | 3.1.3.74 | - | -
pyridoxine kinase | ATP + Pyridoxine => ADP + H+ + Pyridoxine 5'-phosphate | cytosol | 2.7.1.35 | pdxK | -
thiazole phosphate synthesis | ATP + L-Cysteine + 1-deoxy-D-xylulose 5-phosphate + L-Tyrosine => 4-Hydroxy-benzyl alcohol + 4-Methyl-5-(2-phosphoethyl)-thiazole + L-Alanine + AMP + CO2 + H+ + H2O + Diphosphate | cytosol | - | (thiG and thiH) and (thiS) and (thiI) and (thiF) and (iscS) | -
thiamine-phosphate diphosphorylase | 2-Methyl-4-amino-5-hydroxymethylpyrimidine diphosphate + 4-Methyl-5-(2-phosphoethyl)-thiazole + H+ => Diphosphate + Thiamin monophosphate | cytosol | 2.5.1.3 | thiE | -
thiamine kinase | ATP + Thiamin <=> ADP + H+ + Thiamin monophosphate | cytosol | 2.7.1.89 | - | -
thiamine-phosphate kinase | ATP + Thiamin monophosphate <=> ADP + Thiamine diphosphate | cytosol | 2.7.4.16 | thiL | -
_2-oxoglutarate decarboxylase | 2-Oxoglutarate + H+ + Thiamine diphosphate => CO2 + Succinate semialdehyde-thiamin diphosphate anion | cytosol | 4.1.1.71 | menD | -
_2-succinyl-6-hydroxy-2,4-cyclohexadiene 1-carboxylate synthase | Isochorismate + Succinate semialdehyde-thiamin diphosphate anion => 2-Succinyl-6-hydroxy-2,4-cyclohexadiene-1-carboxylate + Pyruvate + Thiamine diphosphate | cytosol | - | menD | -
O-succinylbenzoate-CoA synthase | 2-Succinyl-6-hydroxy-2,4-cyclohexadiene-1-carboxylate => H2O + o-Succinylbenzoate | cytosol | 4.2.1.113 | menC | -
o-succinylbenzoate-CoA ligase | ATP + Coenzyme A + o-Succinylbenzoate => AMP + Diphosphate + O-Succinylbenzoyl-CoA | cytosol | 6.2.1.26 | menE | -
naphthoate synthase | O-Succinylbenzoyl-CoA => Coenzyme A + 1,4-Dihydroxy-2-naphthoate | cytosol | 4.1.3.36 | menB | -
_8-amino-7-oxononanoate synthase | L-Alanine + H+ + Pimeloyl-CoA <=> 8-Amino-7-oxononanoate + CO2 + Coenzyme A | cytosol | 2.3.1.47 | bioF | -
adenosylmethionine-8-amino-7-oxononanoate transaminase | 8-Amino-7-oxononanoate + S-Adenosyl-L-methionine <=> S-Adenosyl-4-methylthio-2-oxobutanoate + 7,8-Diaminononanoate | cytosol | 2.6.1.62 | bioA | -
dethiobiotin synthase | ATP + CO2 + 7,8-Diaminononanoate <=> ADP + Dethiobiotin + 3 H+ + Phosphate | cytosol | 6.3.3.3 | bioD | -
biotin synthase (ala-L producing) | L-Cysteine + Dethiobiotin <=> L-Alanine + Biotin + 2 H+ | cytosol | - | bioB | -
gamma-glutamylcysteine synthetase | ATP + L-Cysteine + L-Glutamate => ADP + gamma-L-Glutamyl-L-cysteine + H+ + Phosphate | cytosol | 6.3.2.2 | gshA | -
glutathione synthetase | ATP + gamma-L-Glutamyl-L-cysteine + Glycine => ADP + Reduced glutathione + H+ + Phosphate | cytosol | 6.3.2.3 | gshB | -
glutathione oxidoreductase | Oxidized glutathione + H+ + Nicotinamide adenine dinucleotide phosphate - reduced <=> 2 Reduced glutathione + Nicotinamide adenine dinucleotide phosphate | cytosol | 1.8.1.7 | gor | -
Glutamyl-tRNA synthetase | ATP + L-Glutamate + tRNA (Glu) => AMP + L-Glutamyl-tRNA(Glu) + Diphosphate | cytosol | 6.1.1.17 | gltX | -
glutamyl-tRNA reductase | L-Glutamyl-tRNA(Glu) + H+ + Nicotinamide adenine dinucleotide phosphate - reduced => L-Glutamate 1-semialdehyde + Nicotinamide adenine dinucleotide phosphate + tRNA (Glu) | cytosol | 1.2.1.70 | hemA | -
glutamate-1-semialdehyde aminotransferase | L-Glutamate 1-semialdehyde => 5-Amino-4-oxopentanoate | cytosol | 5.4.3.8 | hemL | -
porphobilinogen synthase | 2 5-Amino-4-oxopentanoate => H+ + 2 H2O + Porphobilinogen | cytosol | 4.2.1.24 | hemB | -
hydroxymethylbilane synthase | H2O + 4 Porphobilinogen => Hydroxymethylbilane + 4 Ammonium | cytosol | 4.3.1.8 | hemC | -
uroporphyrinogen-III synthase | Hydroxymethylbilane => H2O + Uroporphyrinogen III | cytosol | 4.2.1.75 | hemD | -
uroporphyrinogen methyltransferase | 2 S-Adenosyl-L-methionine + Uroporphyrinogen III => 2 S-Adenosyl-L-homocysteine + dihydrosirohydrochlorin + H+ | cytosol | 2.1.1.107 | (hemX) or (cysG) | -
sirohydrochlorin dehydrogenase (NAD) | dihydrosirohydrochlorin + Nicotinamide adenine dinucleotide => H+ + Nicotinamide adenine dinucleotide - reduced + sirohydrochlorin | cytosol | 1.3.1.76 | cysG | -
sirohydrochlorin ferrochelatase | Fe2+ + sirohydrochlorin => 3 H+ + Siroheme | cytosol | 4.99.1.4 | cysG | -
uroporphyrinogen decarboxylase (uroporphyrinogen III) | 4 H+ + Uroporphyrinogen III => 4 CO2 + Coproporphyrinogen III | cytosol | 4.1.1.37 | hemE | -
coproporphyrinogen oxidase (O2 required) | Coproporphyrinogen III + 2 H+ + O2 => 2 CO2 + 2 H2O + Protoporphyrinogen IX | cytosol | 1.3.3.3 | hemF | -
protoporphyrinogen oxidase (aerobic) | 1.5 O2 + Protoporphyrinogen IX => 3 H2O + Protoporphyrin | cytosol | 1.3.3.4 | hemG | -
Ferrochelatase | Fe2+ + Protoporphyrin => 2 H+ + Protoheme | cytosol | 4.99.1.1 | hemH | -
O-Phospho-4-hydroxy-L-threonine:2-oxoglutarate aminotransferase | L-Glutamate + 2-Oxo-3-hydroxy-4-phosphobutanoate <=> 2-Oxoglutarate + O-Phospho-4-hydroxy-L-threonine | cytosol | 2.6.1.52 | serC | -
_4-Hydroxy-L-threonine synthase | H2O + O-Phospho-4-hydroxy-L-threonine => 4-Hydroxy-L-threonine + Phosphate | cytosol | 4.2.3, 4.2.3.1 | thrC | -
_4-amino-2-methyl-5-phosphomethylpyrimidine synthetase | 5-amino-1-(5-phospho-D-ribosyl)imidazole + H2O => 4-Amino-2-methyl-5-phosphomethylpyrimidine + 2 Formate + 4 H+ | cytosol | - | thiC | -
phosphomethylpyrimidine kinase | 4-Amino-2-methyl-5-phosphomethylpyrimidine + ATP => 2-Methyl-4-amino-5-hydroxymethylpyrimidine diphosphate + ADP | cytosol | 2.7.4.7 | thiD | -
aspartate 1-decarboxylase | L-Aspartate + H+ => beta-Alanine + CO2 | cytosol | 4.1.1.11 | panD | -
pantothenate synthase | beta-Alanine + ATP + (R)-Pantoate => AMP + H+ + (R)-Pantothenate + Diphosphate | cytosol | 6.3.2.1 | panC | -
pantothenate kinase | ATP + (R)-Pantothenate => D-4'-Phosphopantothenate + ADP + H+ | cytosol | 2.7.1.33 | coaA | -
phosphopantothenate-cysteine ligase | D-4'-Phosphopantothenate + CTP + L-Cysteine => N-((R)-4-Phosphopantothenoyl)-L-cysteine + CMP + H+ + Diphosphate | cytosol | 6.3.2.5 | - | -
phosphopantothenoylcysteine decarboxylase | N-((R)-4-Phosphopantothenoyl)-L-cysteine + H+ => CO2 + Pantetheine 4'-phosphate | cytosol | 4.1.1.36 | - | -
pantetheine-phosphate adenylyltransferase | ATP + H+ + Pantetheine 4'-phosphate => Dephospho-CoA + Diphosphate | cytosol | 2.7.7.3 | coaD | -
dephospho-CoA kinase | ATP + Dephospho-CoA => ADP + Coenzyme A + H+ | cytosol | 2.7.1.24 | - | -
L-aspartate oxidase | L-Aspartate + Ubiquinone-8 => Iminoaspartate + Ubiquinol-8 | cytosol | - | nadB | -
L-aspartate oxidase | L-Aspartate + Fumarate => Iminoaspartate + Succinate | cytosol | 1.5.99 | nadB | -
L-aspartate oxidase | L-Aspartate + O2 => Hydrogen peroxide + Iminoaspartate | cytosol | 1.4.3.16 | nadB | -
Biotin sulfoxide reductase | d-biotin d-sulfoxide + H+ + Nicotinamide adenine dinucleotide - reduced => Biotin + H2O + Nicotinamide adenine dinucleotide | cytosol | - | bisC | -
Biotin sulfoxide reductase | d-biotin d-sulfoxide + H+ + Nicotinamide adenine dinucleotide phosphate - reduced => Biotin + H2O + Nicotinamide adenine dinucleotide phosphate | cytosol | 1.-.-.- | bisC | -
Cobinamide adenyltransferase | ATP + Cobinamide + H2O <=> Adenosyl cobinamide + Phosphate + Diphosphate | cytosol | - | btuR | -
Adenosyl cobinamide kinase | Adenosyl cobinamide + ATP => Adenosyl cobinamide phosphate + ADP + H+ | cytosol | 2.7.1.156 | cobU | -
Adenosyl cobinamide phosphate guanyltransferase | Adenosyl cobinamide phosphate + GTP + H+ => Adenosine-GDP-cobinamide + Diphosphate | cytosol | 2.7.7.62 | cobU | -
Chorismate pyruvate lyase | chorismate => 4-Hydroxybenzoate + Pyruvate | cytosol | 4.1.3.40 | ubiC | -
_3,4-Dihydroxy-2-butanone-4-phosphate synthase | D-Ribulose 5-phosphate => 3,4-dihydroxy-2-butanone 4-phosphate + Formate + H+ | cytosol | 4.1.99.12 | ribB | -
riboflavin synthase | 4-(1-D-Ribitylamino)-5-aminouracil + 3,4-dihydroxy-2-butanone 4-phosphate => 6,7-Dimethyl-8-(1-D-ribityl)lumazine + 2 H2O + Phosphate | cytosol | 2.5.1.9 | ribC | -
riboflavin synthase | 2 6,7-Dimethyl-8-(1-D-ribityl)lumazine => 4-(1-D-Ribitylamino)-5-aminouracil + Riboflavin | cytosol | 2.5.1.9 | ribE | -
riboflavin kinase | ATP + Riboflavin => ADP + FMN + H+ | cytosol | 2.7.1.26 | ribF | -
FMN adenylyltransferase | ATP + FMN + H+ => Flavin adenine dinucleotide oxidized + Diphosphate | cytosol | 2.7.7.2 | ribF | -
_1-Deoxy-D-xylulose kinase | ATP + 1-deoxy-D-xylulose => ADP + 1-deoxy-D-xylulose 5-phosphate + H+ | cytosol | 2.7.1 | xylB | -
Erythrose 4-phosphate dehydrogenase | D-Erythrose 4-phosphate + H2O + Nicotinamide adenine dinucleotide <=> 4-Phospho-D-erythronate + 2 H+ + Nicotinamide adenine dinucleotide - reduced | cytosol | 1.2.1.72 | epd | -
Erythronate 4-phosphate (4per) dehydrogenase | 4-Phospho-D-erythronate + Nicotinamide adenine dinucleotide <=> H+ + Nicotinamide adenine dinucleotide - reduced + 2-Oxo-3-hydroxy-4-phosphobutanoate | cytosol | 1.1.1.290 | pdxB | -
GTP cyclohydrolase I | GTP + H2O => 2-Amino-4-hydroxy-6-(erythro-1,2,3-trihydroxypropyl)dihydropteridine triphosphate + Formate | cytosol | 3.5.4.16 | folE | -
Dihydroneopterin triphosphate pyrophosphatase | 2-Amino-4-hydroxy-6-(erythro-1,2,3-trihydroxypropyl)dihydropteridine triphosphate + H2O => Dihydroneopterin monophosphate + H+ + Diphosphate | cytosol | 3.6.1.67 | (mutT) or (nudB) | -
Dihydroneopterin monophosphate dephosphorylase | Dihydroneopterin monophosphate + H2O => Dihydroneopterin + Phosphate | cytosol | 3.6.1, 3.6.1.- | - | -
dihydroneopterin aldolase | Dihydroneopterin => 6-hydroxymethyl dihydropterin + Glycolaldehyde | cytosol | - | folB | -
_6-hydroxymethyl-dihydropterin pyrophosphokinase | 6-hydroxymethyl dihydropterin + ATP => 6-hydroxymethyl-dihydropterin pyrophosphate + AMP + H+ | cytosol | 2.7.6.3 | folK | -
GTP cyclohydrolase II (25drapp) | GTP + 3 H2O => 2,5-Diamino-6-(ribosylamino)-4-(3H)-pyrimidinone 5'-phosphate + Formate + 2 H+ + Diphosphate | cytosol | 3.5.4.25 | ribA | -
diaminohydroxyphosphoribosylaminopryrimidine deaminase (25drapp) | 2,5-Diamino-6-(ribosylamino)-4-(3H)-pyrimidinone 5'-phosphate + H+ + H2O => 5-Amino-6-(5'-phosphoribosylamino)uracil + Ammonium | cytosol | 3.5.4.26 | ribD | -
_5-amino-6-(5-phosphoribosylamino)uracil reductase | 5-Amino-6-(5'-phosphoribosylamino)uracil + H+ + Nicotinamide adenine dinucleotide phosphate - reduced => 5-Amino-6-(5'-phosphoribitylamino)uracil + Nicotinamide adenine dinucleotide phosphate | cytosol | 1.1.1.193 | ribD | -
pyrimidine phosphatase | 5-Amino-6-(5'-phosphoribitylamino)uracil + H2O => 4-(1-D-Ribitylamino)-5-aminouracil + Phosphate | cytosol | 3.1.3.-, 3.1.3.104 | - | -
hydroxyethylthiazole kinase | 4-Methyl-5-(2-hydroxyethyl)-thiazole + ATP => 4-Methyl-5-(2-phosphoethyl)-thiazole + ADP + H+ | cytosol | 2.7.1.50 | thiM | -
hydroxymethylpyrimidine kinase (ATP) | 4-Amino-5-hydroxymethyl-2-methylpyrimidine + ATP => 4-Amino-2-methyl-5-phosphomethylpyrimidine + ADP + H+ | cytosol | 2.7.1.49 | (thiD) or (pdxK) | -
Isochorismate Synthase | chorismate => Isochorismate | cytosol | - | (menF) or (entC) | -
isochorismatase | H2O + Isochorismate => 2,3-Dihydro-2,3-dihydroxybenzoate + Pyruvate | cytosol | 3.3.2.1 | entB | -
_2,3-dihydro-2,3-dihydroxybenzoate dehydrogenase | 2,3-Dihydro-2,3-dihydroxybenzoate + Nicotinamide adenine dinucleotide <=> 2,3-Dihydroxybenzoate + H+ + Nicotinamide adenine dinucleotide - reduced | cytosol | 1.3.1.28 | entA | -
_2,3-dihydroxybenzoate adenylate synthase | 2,3-Dihydroxybenzoate + ATP <=> (2,3-Dihydroxybenzoyl)adenylate + Diphosphate | cytosol | 2.7.7.58 | entE | -
enterochelin synthase | 3 (2,3-Dihydroxybenzoyl)adenylate + 3 L-seryl-AMP => 6 AMP + Enterochelin + 6 H+ | cytosol | - | entD | -
_3-methyl-2-oxobutanoate hydroxymethyltransferase | 3-Methyl-2-oxobutanoate + H2O + 5,10-Methylenetetrahydrofolate => 2-Dehydropantoate + 5,6,7,8-Tetrahydrofolate | cytosol | 2.1.2.11 | panB | -
_2-dehydropantoate 2-reductase | 2-Dehydropantoate + H+ + Nicotinamide adenine dinucleotide phosphate - reduced => Nicotinamide adenine dinucleotide phosphate + (R)-Pantoate | cytosol | 1.1.1.169 | (panE) or (ilvC) | -
NAD diphosphatase | H2O + Nicotinamide adenine dinucleotide => AMP + 2 H+ + NMN | cytosol | 3.6.1.22 | ligA | -
nicotinamide-nucleotide adenylyltransferase | ATP + H+ + NMN => Nicotinamide adenine dinucleotide + Diphosphate | cytosol | 2.7.7.1 | nadD | -
nicotinamide-nucleotide amidase | H2O + NMN => Ammonium + Nicotinate D-ribonucleotide | cytosol | 3.5.1.42 | - | -
NMN nucleosidase | H2O + NMN => H+ + Nicotinamide + alpha-D-Ribose 5-phosphate | cytosol | 3.2.2.14 | - | -
nicotinamidase | H2O + Nicotinamide => Nicotinate + Ammonium | cytosol | 3.5.1.19 | pncA | -
NAD diphosphatase (extracellular) | H2O + Nicotinamide adenine dinucleotide => AMP + 2 H+ + NMN | extraorganism | 3.6.1.22 | - | -
NAD kinase | ATP + Nicotinamide adenine dinucleotide => ADP + H+ + Nicotinamide adenine dinucleotide phosphate | cytosol | 2.7.1.23 | nadK | -
NADP phosphatase | H2O + Nicotinamide adenine dinucleotide phosphate => Nicotinamide adenine dinucleotide + Phosphate | cytosol | 3.1.3.-, 3.1.3.1, 3.1.3.2 | - | -
(L-seryl)adenylate synthase | ATP + H+ + L-Serine <=> Diphosphate + L-seryl-AMP | cytosol | - | entF | -

Subsystem: Cofactor and Prosthetic Group Biosynthesis